Pathway: Metabolic pathways - Weissella diestrammenae (part 3 of 3)
KEGG pathway wdi01100
Organism: Weissella diestrammenae (Prokaryotes > Bacteria > Bacilli > Weissella)
The steps and any description are KEGG's general ones. This genome's genes are matched to them by orthology.

[Further reactions]
  CMP <=> Cytidine. dUTP + Cytidine <=> dUDP + CMP (R02372). Catalysed by uridine kinase: udk.
  CDP <=> CMP. ATP + CMP <=> ADP + CDP (R00512, EC 2.7.4.25). Catalysed by CMP/dCMP kinase: H9L19_00530.
  dUDP <=> dUMP. ATP + dUMP <=> ADP + dUDP (R02098, EC 2.7.4.9). Catalysed by dTMP kinase: H9L19_04315.
  dUMP <=> dCMP. dCMP + H2O <=> dUMP + Ammonia (R01663, EC 3.5.4.12). Catalysed by dCMP deaminase: H9L19_03765.
  dUTP <=> UTP. UTP + Formate <=> dUTP + CO2 + H2O (R11635, EC 1.1.98.6). Catalysed by ribonucleoside-triphosphate reductase (formate): nrdD.
  CTP <=> dCTP. CTP + Formate <=> dCTP + CO2 + H2O (R11636, EC 1.1.98.6). Catalysed by ribonucleoside-triphosphate reductase (formate): nrdD.
  L-Serine <=> 5,10-Methylenetetrahydromethanopterin. L-Serine + 5,6,7,8-Tetrahydromethanopterin <=> 5,10-Methylenetetrahydromethanopterin + Glycine + H2O (R09099, EC 2.1.2.1). Catalysed by glycine hydroxymethyltransferase: H9L19_02945.
  Hydroxyproline <=> L-1-Pyrroline-3-hydroxy-5-carboxylate. Hydroxyproline + NAD+ <=> L-1-Pyrroline-3-hydroxy-5-carboxylate + NADH + H+ (R03291, EC 1.5.1.2). Catalysed by pyrroline-5-carboxylate reductase: H9L19_02275.
  Hydroxyproline <=> L-1-Pyrroline-3-hydroxy-5-carboxylate. Hydroxyproline + NADP+ <=> L-1-Pyrroline-3-hydroxy-5-carboxylate + NADPH + H+ (R03293, EC 1.5.1.2). Catalysed by pyrroline-5-carboxylate reductase: H9L19_02275.
  alpha-D-Ribose 1-phosphate <=> D-Ribose 5-phosphate (R01057, EC 5.4.2.2). Catalysed by phosphoglucomutase: H9L19_07500.
  UMP <=> Uridine. UMP + H2O <=> Uridine + Orthophosphate (R00963, EC 3.1.3.5). Catalysed by 5'-nucleotidase: H9L19_00190.
  UMP <=> Uracil. UMP + Diphosphate <=> Uracil + 5-Phospho-alpha-D-ribose 1-diphosphate (R00966, EC 2.4.2.9). Catalysed by uracil phosphoribosyltransferase: upp (H9L19_02940); pyrimidine operon attenuation protein / uracil phosphoribosyltransferase: pyrR (H9L19_06575).
  UMP <=> Uridine. UTP + Uridine <=> UDP + UMP (R00967). Catalysed by uridine kinase: udk.
  UMP <=> Uridine. GTP + Uridine <=> GDP + UMP (R00968, EC 2.7.1.48). Catalysed by uridine kinase: udk.
  UMP <=> Uridine. ITP + Uridine <=> IDP + UMP (R00970). Catalysed by uridine kinase: udk.
  UMP <=> Uridine. dGTP + Uridine <=> dGDP + UMP (R01880). Catalysed by uridine kinase: udk.
  UMP <=> Uridine. dTTP + Uridine <=> dTDP + UMP (R02097). Catalysed by uridine kinase: udk.
  UMP <=> Uridine. dCTP + Uridine <=> dCDP + UMP (R02327). Catalysed by uridine kinase: udk.
  UMP <=> Uridine. dUTP + Uridine <=> dUDP + UMP (R02332). Catalysed by uridine kinase: udk.
  Thiamin diphosphate <=> Thiamin monophosphate. Thiamin diphosphate + H2O <=> Thiamin monophosphate + Orthophosphate (R00615, EC 3.6.1.-). Catalysed by ribosome biogenesis GTPase / thiamine phosphate phosphatase: rsgA.
  Thiamin diphosphate <=> Thiamin triphosphate. Thiamin diphosphate + ADP <=> Thiamin triphosphate + AMP (R11319, EC 2.7.4.3). Catalysed by adenylate kinase: H9L19_02730.
  Inositol 1-phosphate <=> myo-Inositol. Inositol 1-phosphate + H2O <=> myo-Inositol + Orthophosphate (R01185, EC 3.1.3.25). Catalysed by myo-inositol-1(or 4)-monophosphatase: H9L19_08175.
  meso-2,6-Diaminoheptanedioate <=> UDP-N-acetylmuramoyl-L-alanyl-gamma-D-glutamyl-meso-2,6-diaminopimelate. ATP + UDP-N-acetylmuramoyl-L-alanyl-D-glutamate + meso-2,6-Diaminoheptanedioate <=> ADP + Orthophosphate + UDP-N-acetylmuramoyl-L-alanyl-gamma-D-glutamyl-meso-2,6-diaminopimelate (R02788, EC 6.3.2.13). Catalysed by UDP-N-acetylmuramoyl-L-alanyl-D-glutamate--2,6-diaminopimelate ligase: murE (H9L19_07525).
  UDP-N-acetylmuramoyl-L-alanyl-gamma-D-glutamyl-meso-2,6-diaminopimelate <=> UDP-N-acetylmuramoyl-L-alanyl-D-glutamyl-6-carboxy-L-lysyl-D-alanyl-D-alanine. ATP + UDP-N-acetylmuramoyl-L-alanyl-gamma-D-glutamyl-meso-2,6-diaminopimelate + D-Alanyl-D-alanine <=> ADP + Orthophosphate + UDP-N-acetylmuramoyl-L-alanyl-D-glutamyl-6-carboxy-L-lysyl-D-alanyl-D-alanine (R04617, EC 6.3.2.10). Catalysed by UDP-N-acetylmuramoyl-tripeptide--D-alanyl-D-alanine ligase: H9L19_02295.
  UDP-N-acetylmuramoyl-L-alanyl-D-glutamyl-6-carboxy-L-lysyl-D-alanyl-D-alanine <=> Undecaprenyl-diphospho-N-acetylmuramoyl-L-alanyl-D-glutamyl-meso-2,6-diaminopimeloyl-D-alanyl-D-alanine. UDP-N-acetylmuramoyl-L-alanyl-D-glutamyl-6-carboxy-L-lysyl-D-alanyl-D-alanine + di-trans,poly-cis-Undecaprenyl phosphate <=> UMP + Undecaprenyl-diphospho-N-acetylmuramoyl-L-alanyl-D-glutamyl-meso-2,6-diaminopimeloyl-D-alanyl-D-alanine (R05630, EC 2.7.8.13). Catalysed by phospho-N-acetylmuramoyl-pentapeptide-transferase: H9L19_01290.
  Undecaprenyl-diphospho-N-acetylmuramoyl-L-alanyl-D-glutamyl-meso-2,6-diaminopimeloyl-D-alanyl-D-alanine <=> Undecaprenyl-diphospho-N-acetylmuramoyl-(N-acetylglucosamine)-L-alanyl-D-glutamyl-meso-2,6-diaminopimeloyl-D-alanyl-D-alanine. Undecaprenyl-diphospho-N-acetylmuramoyl-L-alanyl-D-glutamyl-meso-2,6-diaminopimeloyl-D-alanyl-D-alanine + UDP-N-acetyl-alpha-D-glucosamine <=> Undecaprenyl-diphospho-N-acetylmuramoyl-(N-acetylglucosamine)-L-alanyl-D-glutamyl-meso-2,6-diaminopimeloyl-D-alanyl-D-alanine + UDP (R05032, EC 2.4.1.227). Catalysed by UDP-N-acetylglucosamine--N-acetylmuramyl-(pentapeptide) pyrophosphoryl-undecaprenol N-acetylglucosamine transferase: murG (H9L19_01280).
  1,3-beta-D-Glucan <=> D-Glucose. 1,3-beta-D-Glucan + H2O <=> D-Glucose + 1,3-beta-D-Glucan (R00308, EC 3.2.1.58). Catalysed by glucan 1,3-beta-glucosidase: H9L19_04540.
  L-Arabinose <=> L-Ribulose (R01761, EC 5.3.1.4). Catalysed by L-arabinose isomerase: araA (H9L19_05795).
  Nicotinate D-ribonucleotide <=> Nicotinate. Nicotinate D-ribonucleotide + Diphosphate + ADP + Orthophosphate <=> Nicotinate + 5-Phospho-alpha-D-ribose 1-diphosphate + ATP + H2O + H+ (R01724, EC 6.3.4.21). Catalysed by nicotinate phosphoribosyltransferase: H9L19_03215.
  Nicotinate D-ribonucleotide <=> Nicotinate D-ribonucleoside. Nicotinate D-ribonucleotide + H2O <=> Nicotinate D-ribonucleoside + Orthophosphate (R03346, EC 3.1.3.5). Catalysed by 5'-nucleotidase: H9L19_00190.
  dGDP <=> dGTP. dGTP + Pyruvate <=> dGDP + Phosphoenolpyruvate (R01858, EC 2.7.1.40). Catalysed by pyruvate kinase: pyk.
  dGDP <=> dGMP. ATP + dGMP <=> ADP + dGDP (R02090, EC 2.7.4.8). Catalysed by guanylate kinase: H9L19_02180, gmk.
  dCDP <=> dCMP. ATP + dCMP <=> ADP + dCDP (R01665, EC 2.7.4.25). Catalysed by CMP/dCMP kinase: H9L19_00530.
  L-Alanine <=> D-Alanine (R00401, EC 5.1.1.1). Catalysed by alanine racemase: alr (H9L19_02460), alr (H9L19_05815).
  L-Citrulline <=> L-Arginine. L-Arginine + H2O <=> L-Citrulline + Ammonia (R00552, EC 3.5.3.6). Catalysed by arginine deiminase: arcA (H9L19_03805).
  Pyridoxamine phosphate <=> Pyridoxamine. ATP + Pyridoxamine <=> ADP + Pyridoxamine phosphate (R02493, EC 2.7.1.35). Catalysed by pyridoxine kinase: H9L19_00255.
  D-Glucono-1,5-lactone <=> beta-D-Glucose. beta-D-Glucose + NAD+ <=> D-Glucono-1,5-lactone + NADH + H+ (R01520, EC 1.1.1.47). Catalysed by glucose 1-dehydrogenase: H9L19_08085.
  D-Glucono-1,5-lactone <=> beta-D-Glucose. beta-D-Glucose + NADP+ <=> D-Glucono-1,5-lactone + NADPH + H+ (R01521, EC 1.1.1.47). Catalysed by glucose 1-dehydrogenase: H9L19_08085.
  D-Gluconic acid <=> 6-Phospho-D-gluconate. ATP + D-Gluconic acid <=> ADP + 6-Phospho-D-gluconate (R01737, EC 2.7.1.12). Catalysed by gluconokinase: gntK (H9L19_00865).
  Thiamine <=> 5-(2-Hydroxyethyl)-4-methylthiazole + 4-Amino-5-hydroxymethyl-2-methylpyrimidine. Thiamine + H2O <=> 4-Amino-5-hydroxymethyl-2-methylpyrimidine + 5-(2-Hydroxyethyl)-4-methylthiazole + H+ (R02133, EC 3.5.99.2). Catalysed by thiaminase (transcriptional activator TenA): H9L19_03095.
  4-Amino-5-aminomethyl-2-methylpyrimidine <=> 4-Amino-5-hydroxymethyl-2-methylpyrimidine. 4-Amino-5-aminomethyl-2-methylpyrimidine + H2O <=> 4-Amino-5-hydroxymethyl-2-methylpyrimidine + Ammonia (R09993, EC 3.5.99.2). Catalysed by thiaminase (transcriptional activator TenA): H9L19_03095.
  Thymidine <=> dTMP. ATP + Thymidine <=> ADP + dTMP (R01567, EC 2.7.1.21). Catalysed by thymidine kinase: H9L19_02965.
  Thymidine <=> dTMP. dTMP + H2O <=> Thymidine + Orthophosphate (R01569, EC 3.1.3.5). Catalysed by 5'-nucleotidase: H9L19_00190.
  Biotin <=> Biotinyl-5'-AMP. ATP + Biotin <=> Diphosphate + Biotinyl-5'-AMP (R01074, EC 6.3.4.15). Catalysed by BirA family transcriptional regulator, biotin operon repressor / biotin---[acetyl-CoA-carboxylase] ligase: H9L19_02190.
  Biotinyl-5'-AMP <=> Holo-[carboxylase]. Biotinyl-5'-AMP + Apo-[carboxylase] <=> AMP + Holo-[carboxylase] (R05145, EC 6.3.4.15). Catalysed by BirA family transcriptional regulator, biotin operon repressor / biotin---[acetyl-CoA-carboxylase] ligase: H9L19_02190.
  HCO3- <=> CO2. HCO3- + H+ <=> CO2 + H2O (R10092, EC 4.2.1.1). Catalysed by carbonic anhydrase: H9L19_00175.
  Starch <=> Dextrin. Starch <=> Dextrin + Maltose (R02112, EC 3.2.1.133). Catalysed by cyclomaltodextrinase / maltogenic alpha-amylase / neopullulanase: H9L19_05725.
  Cyclomaltodextrin <=> Maltodextrin. Cyclomaltodextrin + H2O <=> Maltodextrin (R03122, EC 3.2.1.54). Catalysed by cyclomaltodextrinase / maltogenic alpha-amylase / neopullulanase: H9L19_05725.
  Maltodextrin <=> Maltose. Maltodextrin + H2O <=> Maltose (R11262, EC 3.2.1.133). Catalysed by cyclomaltodextrinase / maltogenic alpha-amylase / neopullulanase: H9L19_05725.
  Maltose <=> D-Glucose. Maltose + Orthophosphate <=> D-Glucose + beta-D-Glucose 1-phosphate (R01555, EC 2.4.1.8). Catalysed by maltose phosphorylase: H9L19_05730.
  Tetrahydrobiopterin <=> 7,8-Dihydrobiopterin. Tetrahydrobiopterin + NADP+ <=> 7,8-Dihydrobiopterin + NADPH + H+ (R11765, EC 1.5.1.3). Catalysed by dihydrofolate reductase: H9L19_00610.
  Propanoate <=> Propanoyl phosphate. ATP + Propanoate <=> ADP + Propanoyl phosphate (R01353, EC 2.7.2.1). Catalysed by acetate kinase: H9L19_07375, H9L19_07715.
  myo-Inositol 4-phosphate <=> myo-Inositol. myo-Inositol 4-phosphate + H2O <=> myo-Inositol + Orthophosphate (R01186, EC 3.1.3.25). Catalysed by myo-inositol-1(or 4)-monophosphatase: H9L19_08175.
  3,4-Dihydroxymandelaldehyde <=> 3,4-Dihydroxyphenylethyleneglycol. 3,4-Dihydroxyphenylethyleneglycol + NAD+ <=> 3,4-Dihydroxymandelaldehyde + NADH + H+ (R04880, EC 1.1.1.1). Catalysed by acetaldehyde dehydrogenase / alcohol dehydrogenase: adhE; alcohol dehydrogenase, propanol-preferring: adhP.
  Creatinine <=> N-Methylhydantoin. Creatinine + H2O <=> N-Methylhydantoin + Ammonia (R02922, EC 3.5.4.21). Catalysed by cytosine/creatinine deaminase: codA.
  3'-Phosphoadenylyl sulfate <=> Adenylyl sulfate. 3'-Phosphoadenylyl sulfate + H2O <=> Adenylyl sulfate + Orthophosphate (R00508, EC 3.1.3.7). Catalysed by bifunctional oligoribonuclease and PAP phosphatase NrnA: H9L19_07310.
  D-Galactose <=> D-Tagatose (R13545, EC 5.3.1.4). Catalysed by L-arabinose isomerase: araA.
  UDP-L-arabinose <=> UDP-L-arabinofuranose (R09009, EC 5.4.99.9). Catalysed by UDP-galactopyranose mutase: glf.
  sn-Glycerol 3-phosphate <=> Glycerone phosphate. sn-Glycerol 3-phosphate + NAD+ <=> Glycerone phosphate + NADH + H+ (R00842, EC 1.1.1.94). Catalysed by glycerol-3-phosphate dehydrogenase (NAD(P)+): H9L19_01820.
  sn-Glycerol 3-phosphate <=> Glycerone phosphate. sn-Glycerol 3-phosphate + NADP+ <=> Glycerone phosphate + NADPH + H+ (R00844, EC 1.1.1.94). Catalysed by glycerol-3-phosphate dehydrogenase (NAD(P)+): H9L19_01820.
  sn-Glycerol 3-phosphate <=> Glycerol. ATP + Glycerol <=> ADP + sn-Glycerol 3-phosphate (R00847, EC 2.7.1.30). Catalysed by glycerol kinase: glpK (H9L19_02600), glpK (H9L19_07330).
  sn-Glycerol 3-phosphate <=> 1-Acyl-sn-glycerol 3-phosphate. Acyl phosphate + sn-Glycerol 3-phosphate <=> 1-Acyl-sn-glycerol 3-phosphate + Orthophosphate (R12241, EC 2.3.1.275). Catalysed by acyl phosphate:glycerol-3-phosphate acyltransferase: plsY (H9L19_00775).
  1,2-Diacyl-sn-glycerol <=> Phosphatidate. ATP + 1,2-Diacyl-sn-glycerol <=> ADP + Phosphatidate (R02240, EC 2.7.1.107). Catalysed by diacylglycerol kinase (ATP): H9L19_01550.
  Diglucosyldiacylglycerol <=> Glycerophosphoglycoglycerolipid. Phosphatidylglycerol + Diglucosyldiacylglycerol <=> 1,2-Diacyl-sn-glycerol + Glycerophosphoglycoglycerolipid (R05081, EC 2.7.8.20). Catalysed by lipoteichoic acid synthase: H9L19_03690, H9L19_05460.
  1,2-Diacyl-sn-glycerol <=> 1,2-Diacyl-3-alpha-D-glucosyl-sn-glycerol. UDP-glucose + 1,2-Diacyl-sn-glycerol <=> UDP + 1,2-Diacyl-3-alpha-D-glucosyl-sn-glycerol (R10850, EC 2.4.1.337). Catalysed by 1,2-diacylglycerol 3-alpha-glucosyltransferase: H9L19_05440.
  alpha-Kojibiosyldiacylglycerol <=> Glycerophosphoglycoglycerolipid. Phosphatidylglycerol + alpha-Kojibiosyldiacylglycerol <=> 1,2-Diacyl-sn-glycerol + Glycerophosphoglycoglycerolipid (R10849, EC 2.7.8.20). Catalysed by lipoteichoic acid synthase: H9L19_03690, H9L19_05460.
  N-Acetyl-D-glucosamine 6-phosphate <=> D-Glucosamine 6-phosphate. N-Acetyl-D-glucosamine 6-phosphate + H2O <=> D-Glucosamine 6-phosphate + Acetate (R02059, EC 3.5.1.25). Catalysed by N-acetylglucosamine-6-phosphate deacetylase: nagA (H9L19_05065).
  N-Acetyl-D-glucosamine 6-phosphate <=> N-Acetylmuramic acid 6-phosphate. (R)-Lactate + N-Acetyl-D-glucosamine 6-phosphate <=> N-Acetylmuramic acid 6-phosphate + H2O (R08555, EC 4.2.1.126). Catalysed by N-acetylmuramic acid 6-phosphate etherase: murQ (H9L19_04455).
  CDP-diacylglycerol <=> Phosphatidylglycerophosphate. CDP-diacylglycerol + sn-Glycerol 3-phosphate <=> CMP + Phosphatidylglycerophosphate (R01801, EC 2.7.8.5). Catalysed by CDP-diacylglycerol---glycerol-3-phosphate 3-phosphatidyltransferase: pgsA (H9L19_00835).
  Phosphatidylglycerophosphate <=> Phosphatidylglycerol. Phosphatidylglycerophosphate + H2O <=> Phosphatidylglycerol + Orthophosphate (R02029, EC 3.1.3.27). Catalysed by phosphatidylglycerophosphatase: H9L19_01730.
  Cardiolipin <=> Phosphatidylglycerol. 2 Phosphatidylglycerol <=> Cardiolipin + Glycerol (R07390, EC 2.7.8.-). Catalysed by cardiolipin synthase A/B: cls (H9L19_00855).
  D-Glucose 6-phosphate <=> D-Glucose. ATP + D-Glucose <=> ADP + D-Glucose 6-phosphate (R00299, EC 2.7.1.2). Catalysed by glucokinase: H9L19_04945.
  D-Glucose 6-phosphate <=> D-Fructose 6-phosphate (R00771, EC 5.3.1.9). Catalysed by glucose-6-phosphate isomerase: H9L19_01935.
  Glutathione disulfide <=> Glutathione. 2 Glutathione + NADP+ <=> Glutathione disulfide + NADPH + H+ (R00115, EC 1.8.1.7). Catalysed by glutathione reductase (NADPH): H9L19_04140, H9L19_04150, H9L19_08095.
  L-Asparagine <=> L-Aspartate. L-Asparagine + H2O <=> L-Aspartate + Ammonia (R00485, EC 3.5.1.1). Catalysed by L-asparaginase: H9L19_03895.
  ITP <=> IMP. ITP + H2O <=> IMP + Diphosphate (R00720, EC 3.6.1.66). Catalysed by XTP/dITP diphosphohydrolase: H9L19_00665, H9L19_07615.
  ITP <=> IDP. ATP + IDP <=> ADP + ITP (R00722, EC 2.7.4.6). Catalysed by nucleoside-diphosphate kinase: ndk.
  Ethanol <=> Acetaldehyde. Ethanol + NAD+ <=> Acetaldehyde + NADH + H+ (R00754, EC 1.1.1.1). Catalysed by acetaldehyde dehydrogenase / alcohol dehydrogenase: adhE; alcohol dehydrogenase, propanol-preferring: adhP.
  D-Ribose <=> D-Ribose 5-phosphate. ATP + D-Ribose <=> ADP + D-Ribose 5-phosphate (R01051, EC 2.7.1.15). Catalysed by ribokinase: rbsK (H9L19_04025), rbsK (H9L19_07700).
  ADP-ribose <=> D-Ribose 5-phosphate. ADP-ribose + H2O <=> AMP + D-Ribose 5-phosphate (R01054, EC 3.6.1.13, 3.6.1.-). Catalysed by ADP-ribose diphosphatase: H9L19_01385.
  Butanal <=> Butanoyl-CoA. Butanal + CoA + NAD+ <=> Butanoyl-CoA + NADH + H+ (R01172, EC 1.2.1.10). Catalysed by acetaldehyde dehydrogenase / alcohol dehydrogenase: adhE.
  5-Methylcytosine <=> Thymine. 5-Methylcytosine + H2O <=> Thymine + Ammonia (R01411, EC 3.5.4.1). Catalysed by cytosine/creatinine deaminase: codA.
  1,4-beta-D-Xylan <=> D-Xylose. D-Xylose + 1,4-beta-D-Xylan <=> 1,4-beta-D-Xylan + H2O (R01433, EC 3.2.1.37). Catalysed by xylan 1,4-beta-xylosidase: H9L19_04530, H9L19_04605, H9L19_06530.
  D-Xylose <=> D-Xylulose (R01432, EC 5.3.1.5). Catalysed by xylose isomerase: xylA.
  Deoxycytidine <=> dCMP. dCMP + H2O <=> Deoxycytidine + Orthophosphate (R01664, EC 3.1.3.5). Catalysed by 5'-nucleotidase: H9L19_00190.
  Nicotinamide-beta-riboside <=> Nicotinamide D-ribonucleotide. Nicotinamide D-ribonucleotide + H2O <=> Nicotinamide-beta-riboside + Orthophosphate (R02323, EC 3.1.3.5). Catalysed by 5'-nucleotidase: H9L19_00190.
  Nicotinamide D-ribonucleotide <=> NAD+. ATP + Nicotinamide D-ribonucleotide <=> Diphosphate + NAD+ (R00137, EC 2.7.7.18). Catalysed by nicotinate-nucleotide adenylyltransferase: H9L19_01715.
  Nicotinamide D-ribonucleotide <=> Nicotinate D-ribonucleotide. Nicotinamide D-ribonucleotide + H2O <=> Nicotinate D-ribonucleotide + Ammonia (R02322, EC 3.5.1.42). Catalysed by nicotinamide-nucleotide amidase: H9L19_00830.
  Deoxyuridine <=> dUMP. ATP + Deoxyuridine <=> ADP + dUMP (R02099, EC 2.7.1.21). Catalysed by thymidine kinase: H9L19_02965.
  Deoxyuridine <=> dUMP. dUMP + H2O <=> Deoxyuridine + Orthophosphate (R02102, EC 3.1.3.5). Catalysed by 5'-nucleotidase: H9L19_00190.
  beta-D-Fructose 6-phosphate <=> alpha-D-Glucose 6-phosphate. alpha-D-Glucose 6-phosphate <=> beta-D-Fructose 6-phosphate (R02740, EC 5.3.1.9). Catalysed by glucose-6-phosphate isomerase: H9L19_01935.
  2-Deoxy-D-ribose 5-phosphate <=> Deoxyribose. 2-Deoxy-D-ribose 5-phosphate + ADP <=> Deoxyribose + ATP (R02750, EC 2.7.1.15). Catalysed by ribokinase: rbsK.
  3-Oxoacyl-[acyl-carrier protein] <=> (3R)-3-Hydroxyacyl-[acyl-carrier protein]. (3R)-3-Hydroxyacyl-[acyl-carrier protein] + NADP+ <=> 3-Oxoacyl-[acyl-carrier protein] + NADPH + H+ (R02767, EC 1.1.1.100). Catalysed by 3-oxoacyl-[acyl-carrier protein] reductase: H9L19_01205, H9L19_05010.
  (3R)-3-Hydroxyacyl-[acyl-carrier protein] <=> trans-2,3-Dehydroacyl-[acyl-carrier protein]. (3R)-3-Hydroxyacyl-[acyl-carrier protein] <=> trans-2,3-Dehydroacyl-[acyl-carrier protein] + H2O (R10208, EC 4.2.1.59). Catalysed by 3-hydroxyacyl-[acyl-carrier-protein] dehydratase: fabZ.
  UDP-N-acetylmuramoyl-L-alanine <=> UDP-N-acetylmuramoyl-L-alanyl-D-glutamate. ATP + UDP-N-acetylmuramoyl-L-alanine + D-Glutamate <=> ADP + Orthophosphate + UDP-N-acetylmuramoyl-L-alanyl-D-glutamate (R02783, EC 6.3.2.9). Catalysed by UDP-N-acetylmuramoylalanine--D-glutamate ligase: H9L19_01285.
  UDP-N-acetylmuramoyl-L-alanyl-gamma-D-glutamyl-L-lysine <=> UDPMurNAc(oyl-L-Ala-D-gamma-Glu-L-Lys-D-Ala-D-Ala). ATP + UDP-N-acetylmuramoyl-L-alanyl-gamma-D-glutamyl-L-lysine + D-Alanyl-D-alanine <=> ADP + Orthophosphate + UDPMurNAc(oyl-L-Ala-D-gamma-Glu-L-Lys-D-Ala-D-Ala) (R04573, EC 6.3.2.10). Catalysed by UDP-N-acetylmuramoyl-tripeptide--D-alanyl-D-alanine ligase: H9L19_02295.
  UDPMurNAc(oyl-L-Ala-D-gamma-Glu-L-Lys-D-Ala-D-Ala) <=> MurAc(oyl-L-Ala-D-gamma-Glu-L-Lys-D-Ala-D-Ala)-diphospho-undecaprenol. UDPMurNAc(oyl-L-Ala-D-gamma-Glu-L-Lys-D-Ala-D-Ala) + di-trans,poly-cis-Undecaprenyl phosphate <=> UMP + MurAc(oyl-L-Ala-D-gamma-Glu-L-Lys-D-Ala-D-Ala)-diphospho-undecaprenol (R05629, EC 2.7.8.13). Catalysed by phospho-N-acetylmuramoyl-pentapeptide-transferase: H9L19_01290.
  MurAc(oyl-L-Ala-D-gamma-Glu-L-Lys-D-Ala-D-Ala)-diphospho-undecaprenol <=> Undecaprenyl-diphospho-N-acetylmuramoyl-(N-acetylglucosamine)-L-alanyl-gamma-D-glutamyl-L-lysyl-D-alanyl-D-alanine. MurAc(oyl-L-Ala-D-gamma-Glu-L-Lys-D-Ala-D-Ala)-diphospho-undecaprenol + UDP-N-acetyl-alpha-D-glucosamine <=> Undecaprenyl-diphospho-N-acetylmuramoyl-(N-acetylglucosamine)-L-alanyl-gamma-D-glutamyl-L-lysyl-D-alanyl-D-alanine + UDP (R05662, EC 2.4.1.227). Catalysed by UDP-N-acetylglucosamine--N-acetylmuramyl-(pentapeptide) pyrophosphoryl-undecaprenol N-acetylglucosamine transferase: murG.
  Undecaprenyl-diphospho-N-acetylmuramoyl-(N-acetylglucosamine)-L-alanyl-gamma-D-glutamyl-L-lysyl-D-alanyl-D-alanine <=> Undecaprenyl-diphospho-N-acetylmuramoyl-(N-acetylglucosamine)-L-alanyl-D-isoglutaminyl-L-lysyl-D-alanyl-D-alanine. ATP + Undecaprenyl-diphospho-N-acetylmuramoyl-(N-acetylglucosamine)-L-alanyl-gamma-D-glutamyl-L-lysyl-D-alanyl-D-alanine + Ammonia <=> ADP + Orthophosphate + Undecaprenyl-diphospho-N-acetylmuramoyl-(N-acetylglucosamine)-L-alanyl-D-isoglutaminyl-L-lysyl-D-alanyl-D-alanine (R05030, EC 6.3.5.13). Catalysed by lipid II isoglutaminyl synthase (glutamine-hydrolysing): H9L19_02970; lipid II isoglutaminyl synthase (glutamine-hydrolysing): H9L19_02975.
  Undecaprenyl-diphospho-N-acetylmuramoyl-(N-acetylglucosamine)-L-alanyl-gamma-D-glutamyl-L-lysyl-D-alanyl-D-alanine <=> Undecaprenyl-diphospho-N-acetylmuramoyl-(N-acetylglucosamine)-L-alanyl-gamma-D-glutamyl-L-lysyl-(L-alanyl)-D-alanyl-D-alanine. L-Alanyl-tRNA + Undecaprenyl-diphospho-N-acetylmuramoyl-(N-acetylglucosamine)-L-alanyl-gamma-D-glutamyl-L-lysyl-D-alanyl-D-alanine <=> tRNA(Ala) + Undecaprenyl-diphospho-N-acetylmuramoyl-(N-acetylglucosamine)-L-alanyl-gamma-D-glutamyl-L-lysyl-(L-alanyl)-D-alanyl-D-alanine (R08779, EC 2.3.2.10). Catalysed by serine/alanine adding enzyme: H9L19_02390.
  Undecaprenyl-diphospho-N-acetylmuramoyl-(N-acetylglucosamine)-L-alanyl-gamma-D-glutamyl-L-lysyl-(L-alanyl)-D-alanyl-D-alanine <=> Undecaprenyl-diphospho-N-acetylmuramoyl-(N-acetylglucosamine)-L-alanyl-gamma-D-glutamyl-L-lysyl-(L-alanyl-L-alanyl)-D-alanyl-D-alanine. L-Alanyl-tRNA + Undecaprenyl-diphospho-N-acetylmuramoyl-(N-acetylglucosamine)-L-alanyl-gamma-D-glutamyl-L-lysyl-(L-alanyl)-D-alanyl-D-alanine <=> tRNA(Ala) + Undecaprenyl-diphospho-N-acetylmuramoyl-(N-acetylglucosamine)-L-alanyl-gamma-D-glutamyl-L-lysyl-(L-alanyl-L-alanyl)-D-alanyl-D-alanine (R08780, EC 2.3.2.-). Catalysed by alanine adding enzyme: H9L19_01625.
  XTP <=> Xanthosine 5'-phosphate. XTP + H2O <=> Xanthosine 5'-phosphate + Diphosphate (R02720, EC 3.6.1.66). Catalysed by XTP/dITP diphosphohydrolase: H9L19_00665, H9L19_07615.
  Pantetheine <=> Pantetheine 4'-phosphate. ATP + Pantetheine <=> ADP + Pantetheine 4'-phosphate (R02971, EC 2.7.1.33). Catalysed by type I pantothenate kinase: H9L19_05585.
  3-Mercaptolactate <=> Mercaptopyruvate. 3-Mercaptolactate + NAD+ <=> Mercaptopyruvate + NADH + H+ (R03104, EC 1.1.1.27). Catalysed by L-lactate dehydrogenase: H9L19_06900.
  UDP-N-acetylmuramoyl-L-alanine <=> UDP-N-acetylmuramate. ATP + UDP-N-acetylmuramate + L-Alanine <=> ADP + Orthophosphate + UDP-N-acetylmuramoyl-L-alanine (R03193, EC 6.3.2.8). Catalysed by UDP-N-acetylmuramate--alanine ligase: H9L19_00290.
  2-Carboxy-2,5-dihydro-5-oxofuran-2-acetate <=> 2-Oxo-2,3-dihydrofuran-5-acetate. 2-Carboxy-2,5-dihydro-5-oxofuran-2-acetate <=> 2-Oxo-2,3-dihydrofuran-5-acetate + CO2 (R03470, EC 4.1.1.44). Catalysed by 4-carboxymuconolactone decarboxylase: H9L19_07770.
  2',3'-Cyclic AMP <=> 3'-AMP. 2',3'-Cyclic AMP + H2O <=> 3'-AMP (R03537, EC 3.1.4.16). Catalysed by 2',3'-cyclic-nucleotide 2'-phosphodiesterase / 3'-nucleotidase: H9L19_02330.
  3'-AMP <=> Adenosine. 3'-AMP + H2O <=> Adenosine + Orthophosphate (R01562, EC 3.1.3.6). Catalysed by 2',3'-cyclic-nucleotide 2'-phosphodiesterase / 3'-nucleotidase: H9L19_02330.
  2',3'-Cyclic UMP <=> 3'-UMP. 2',3'-Cyclic UMP + H2O <=> 3'-UMP (R03538, EC 3.1.4.16). Catalysed by 2',3'-cyclic-nucleotide 2'-phosphodiesterase / 3'-nucleotidase: H9L19_02330.
  3'-UMP <=> Uridine. 3'-UMP + H2O <=> Uridine + Orthophosphate (R01877, EC 3.1.3.6). Catalysed by 2',3'-cyclic-nucleotide 2'-phosphodiesterase / 3'-nucleotidase: H9L19_02330.
  Carbamate <=> Carbamoyl phosphate. ATP + Carbamate <=> ADP + Carbamoyl phosphate (R01395, EC 2.7.2.2, 6.3.5.5). Catalysed by carbamate kinase: arcC; carbamoyl-phosphate synthase large subunit: carB, H9L19_06585; carbamoyl-phosphate synthase small subunit: H9L19_05415, H9L19_06580.
  L-Selenocysteine <=> L-Alanine + Hydrogen selenide. L-Selenocysteine + Reduced acceptor <=> Hydrogen selenide + L-Alanine + Acceptor (R03599, EC 4.4.1.16). Catalysed by cysteine desulfurase / selenocysteine lyase: sufS (H9L19_07195).
  Glutaminyl-tRNA <=> L-Glutamyl-tRNA(Gln). Glutaminyl-tRNA + L-Glutamate + Orthophosphate + ADP <=> L-Glutamyl-tRNA(Gln) + L-Glutamine + ATP + H2O (R03905, EC 6.3.5.7). Catalysed by aspartyl-tRNA(Asn)/glutamyl-tRNA(Gln) amidotransferase subunit B: gatB (H9L19_01555); aspartyl-tRNA(Asn)/glutamyl-tRNA(Gln) amidotransferase subunit C: gatC (H9L19_01565).
  L-Glutamyl-tRNA(Gln) <=> L-Glutamate. ATP + L-Glutamate + tRNA(Gln) <=> AMP + Diphosphate + L-Glutamyl-tRNA(Gln) (R03651, EC 6.1.1.24). Catalysed by nondiscriminating glutamyl-tRNA synthetase: H9L19_04895.
  2',3'-Cyclic CMP <=> 3'-CMP. 2',3'-Cyclic CMP + H2O <=> 3'-CMP (R03929, EC 3.1.4.16). Catalysed by 2',3'-cyclic-nucleotide 2'-phosphodiesterase / 3'-nucleotidase: H9L19_02330.
  3'-CMP <=> Cytidine. 3'-CMP + H2O <=> Cytidine + Orthophosphate (R02370, EC 3.1.3.6). Catalysed by 2',3'-cyclic-nucleotide 2'-phosphodiesterase / 3'-nucleotidase: H9L19_02330.
  L-Selenocystathionine <=> Selenohomocysteine. L-Selenocystathionine + H2O <=> Selenohomocysteine + Ammonia + Pyruvate (R04941, EC 4.4.1.13). Catalysed by cysteine-S-conjugate beta-lyase: H9L19_04445.
  L-Selenomethionine <=> Selenomethionyl-tRNA(Met). ATP + L-Selenomethionine + tRNA(Met) <=> AMP + Diphosphate + Selenomethionyl-tRNA(Met) (R04773, EC 6.1.1.10). Catalysed by methionyl-tRNA synthetase: metG (H9L19_03735).
  2',3'-Cyclic GMP <=> Guanosine 3'-phosphate. 2',3'-Cyclic GMP + H2O <=> Guanosine 3'-phosphate (R05135, EC 3.1.4.16). Catalysed by 2',3'-cyclic-nucleotide 2'-phosphodiesterase / 3'-nucleotidase: H9L19_02330.
  Guanosine 3'-phosphate <=> Guanosine. Guanosine 3'-phosphate + H2O <=> Guanosine + Orthophosphate (R02148, EC 3.1.3.6). Catalysed by 2',3'-cyclic-nucleotide 2'-phosphodiesterase / 3'-nucleotidase: H9L19_02330.
  trans-3-Chloroallyl aldehyde <=> trans-3-Chloro-2-propene-1-ol. trans-3-Chloro-2-propene-1-ol + NAD+ <=> trans-3-Chloroallyl aldehyde + NADH + H+ (R05233, EC 1.1.1.1). Catalysed by acetaldehyde dehydrogenase / alcohol dehydrogenase: adhE; alcohol dehydrogenase, propanol-preferring: adhP.
  cis-3-Chloroallyl aldehyde <=> cis-3-Chloro-2-propene-1-ol. cis-3-Chloro-2-propene-1-ol + NAD+ <=> cis-3-Chloroallyl aldehyde + NADH + H+ (R05234, EC 1.1.1.1). Catalysed by acetaldehyde dehydrogenase / alcohol dehydrogenase: adhE; alcohol dehydrogenase, propanol-preferring: adhP.
  (R)-Lipoate <=> Lipoyl-AMP. ATP + (R)-Lipoate <=> Diphosphate + Lipoyl-AMP (R07770, EC 6.3.1.20). Catalysed by lipoate---protein ligase: H9L19_00495.
  (S)-2-Aminobutanoate <=> gamma-L-Glutamyl-L-2-aminobutyrate. ATP + L-Glutamate + (S)-2-Aminobutanoate <=> ADP + Orthophosphate + gamma-L-Glutamyl-L-2-aminobutyrate (R10993, EC 6.3.2.2). Catalysed by glutamate---cysteine ligase: H9L19_03525.
  (R)-Lipoate <=> Enzyme N6-(lipoyl)lysine. ATP + (R)-Lipoate + [Lipoyl-carrier protein]-L-lysine <=> Protein N6-(lipoyl)lysine + AMP + Diphosphate (R11143, EC 6.3.1.20). Catalysed by lipoate---protein ligase: H9L19_00495.
  Acyl-[acyl-carrier protein] <=> Acyl phosphate. Acyl-[acyl-carrier protein] + Orthophosphate <=> Acyl phosphate + Acyl-carrier protein (R12240, EC 2.3.1.274). Catalysed by phosphate acyltransferase: plsX (H9L19_07580).
  (R)-Lipoate <=> Lipoylprotein. ATP + (R)-Lipoate + Glycine cleavage system H <=> Lipoylprotein + AMP + Diphosphate (R12433, EC 6.3.1.20). Catalysed by lipoate---protein ligase: H9L19_00495.
  Dihydrolipoate <=> Dihydrolipoyl-AMP. ATP + Dihydrolipoate <=> Dihydrolipoyl-AMP + Diphosphate (R12434). Catalysed by lipoate---protein ligase: H9L19_00495.
  Acyl-[acyl-carrier protein] + Malonyl-[acyl-carrier protein] <=> 3-Oxoacyl-[acyl-carrier protein] + CO2 + Acyl-carrier protein (R02768, EC 2.3.1.179). Catalysed by 3-oxoacyl-[acyl-carrier-protein] synthase II: fabF.

[Other genes on the map]
  atpB (H9L19_02930): F0F1 ATP synthase subunit [K02108]
  atpF (H9L19_02920): F0F1 ATP synthase subunit [K02109]
  atpE (H9L19_02925): F0F1 ATP synthase subunit [K02110]
  H9L19_02910: F0F1 ATP synthase subunit alpha [K02111; EC 7.1.2.2, 7.2.2.1]
  atpD (H9L19_02900): F0F1 ATP synthase subunit beta [K02112; EC 7.1.2.2, 7.2.2.1]
  H9L19_02915: F0F1 ATP synthase subunit delta [K02113]
  H9L19_02895: F0F1 ATP synthase subunit epsilon [K02114]
  H9L19_02905: F0F1 ATP synthase subunit gamma [K02115]
  H9L19_06485: glucosamine-6-phosphate deaminase [K02564; EC 3.5.99.6]
  H9L19_04265: NAD(P)/FAD-dependent oxidoreductase [K03885; EC 1.6.5.9]
  H9L19_07035: penicillin-binding protein [K05366; EC 2.4.99.28, 3.4.16.4]
  H9L19_08065: serine hydrolase [K07258; EC 3.4.16.4]
  H9L19_08195: M15 family metallopeptidase [K07260; EC 3.4.17.14]
  H9L19_01295: penicillin-binding protein [K08724]
  H9L19_06150: PBP1A family penicillin-binding protein [K12555; EC 2.4.99.28, 3.4.16.4]
  H9L19_02000: penicillin-binding protein [K18149]

[Modules complete in this genome]
  C10-C20 isoprenoid biosynthesis, bacteria (M00364)
  De novo purine biosynthesis, PRPP + glutamine => IMP (M00048)
  Adenine ribonucleotide biosynthesis, IMP => ADP,ATP (M00049)
  Guanine ribonucleotide biosynthesis, IMP => GDP,GTP (M00050)
  Deoxyribonucleotide biosynthesis, ADP/GDP/CDP/UDP => dATP/dGTP/dCTP/dUTP (M00053)
  C1-unit interconversion, prokaryotes (M00140)
  Glycolysis, core module involving three-carbon compounds (M00002)
  PRPP biosynthesis, ribose-5P => PRPP (M00005)
  Pentose phosphate pathway, oxidative phase, glucose-6P => ribulose-5P (M00006)
  Coenzyme A biosynthesis, pantothenate => CoA (M00120)
  UDP-Glc biosynthesis, Glc => UDP-Glc (M00549)
  F-type ATPase, prokaryotes and chloroplasts (M00157)
  Phosphate acetyltransferase-acetate kinase pathway, acetyl-CoA => acetate (M00579)
  Fatty acid biosynthesis, initiation (M00082)
  Fatty acid biosynthesis, elongation (M00083)
  Pyruvate oxidation, pyruvate => acetyl-CoA (M00307)
  Pyrimidine deoxyribonucleotide biosynthesis, UDP => dTTP (M00938)
  Thiamine salvage pathway, HMP/HET => TMP (M00899)
  UDP-Galf biosynthesis, UDP-Glc => UDP-Galf (M01004)

[Related pathways]
  Glycolysis / Gluconeogenesis; Citrate cycle (TCA cycle); Pentose phosphate pathway; Pentose and glucuronate interconversions; Fructose and mannose metabolism; Galactose metabolism; Fatty acid biosynthesis; Ubiquinone and other terpenoid-quinone biosynthesis; Oxidative phosphorylation; Arginine biosynthesis; Purine metabolism; Pyrimidine metabolism; Alanine, aspartate and glutamate metabolism; Glycine, serine and threonine metabolism; Monobactam biosynthesis; Cysteine and methionine metabolism; Valine, leucine and isoleucine degradation; Lysine biosynthesis; Arginine and proline metabolism; Benzoate degradation; Taurine and hypotaurine metabolism; Selenocompound metabolism; Cyanoamino acid metabolism; D-Amino acid metabolism; Glutathione metabolism; Starch and sucrose metabolism; Amino sugar and nucleotide sugar metabolism; Streptomycin biosynthesis; Polyketide sugar unit biosynthesis; Acarbose and validamycin biosynthesis; O-Antigen nucleotide sugar biosynthesis; Exopolysaccharide biosynthesis; Peptidoglycan biosynthesis; Teichoic acid biosynthesis; Glycerolipid metabolism; Inositol phosphate metabolism; Glycerophospholipid metabolism; Arabinogalactan biosynthesis - Mycobacterium; Pyruvate metabolism; Chloroalkane and chloroalkene degradation; Naphthalene degradation; Glyoxylate and dicarboxylate metabolism; Propanoate metabolism; Butanoate metabolism; One carbon pool by folate; Methane metabolism; Carbon fixation by Calvin cycle; Other carbon fixation pathways; Thiamine metabolism; Riboflavin metabolism; Vitamin B6 metabolism; Nicotinate and nicotinamide metabolism; Pantothenate and CoA biosynthesis; Biotin metabolism; Lipoic acid metabolism; Folate biosynthesis; Porphyrin metabolism; Terpenoid backbone biosynthesis; Nitrogen metabolism; Sulfur metabolism; Biosynthesis of vancomycin group antibiotics
